Cardiolipin Biosynthesis CL(18:4(6Z,9Z,12Z,15Z)/18:2(9Z,12Z)/22:5(7Z,10Z,13Z,16Z,19Z)/20:2(11Z,14Z)) (SMP0660585)

Organism: Rattus norvegicus
Category: Metabolite Pathway / Metabolic

Summary:
Cardiolipin (CL) is an important component of the inner mitochondrial membrane where it constitutes about 20% of the total lipid composition. It is essential for the optimal function of numerous enzymes that are involved in mitochondrial energy metabolism (Wikipedia). Cardiolipin biosynthesis occurs mainly in the mitochondria, but there also exists an alternative synthesis route for CDP-diacylglycerol that takes place in the endoplasmic reticulum. This second route may supplement this pathway. All membrane-localized enzymes are coloured dark green in the image. First, dihydroxyacetone phosphate (or glycerone phosphate) from glycolysis is used by the cytosolic enzyme glycerol-3-phosphate dehydrogenase [NAD(+)] to synthesize sn-glycerol 3-phosphate. Second, the mitochondrial outer membrane enzyme glycerol-3-phosphate acyltransferase esterifies an acyl-group to the sn-1 position of sn-glycerol 3-phosphate to form 1-acyl-sn-glycerol 3-phosphate (lysophosphatidic acid or LPA). Third, the enzyme 1-acyl-sn-glycerol-3-phosphate acyltransferase converts LPA into phosphatidic acid (PA or 1,2-diacyl-sn-glycerol 3-phosphate) by esterifying an acyl-group to the sn-2 position of the glycerol backbone. PA is then transferred to the inner mitochondrial membrane to continue cardiolipin synthesis. Fourth, magnesium-dependent phosphatidate cytidylyltransferase catalyzes the conversion of PA into CDP-diacylglycerol. Fifth, CDP-diacylglycerol--glycerol-3-phosphate 3-phosphatidyltransferase synthesizes phosphatidylglycerophosphate (PGP). Sixth, phosphatidylglycerophosphatase and protein-tyrosine phosphatase dephosphorylates PGP to form phosphatidylglycerol (PG). Last, cardiolipin synthase catalyzes the synthesis of cardiolipin by transferring a phosphatidyl group from a second CDP-diacylglycerol to PG. It requires a divalent metal cation cofactor.

References:
PMID 15057822, PMID 22673903, PMID 15489334, PMID 15632090